MCF7_ecModel (SysBioChalmers/EnzymeConstrained_humanModels): Fatty acid elongation (odd-chain)
Organism: Homo sapiens
12 reactions and 12 genes.

1. (arm)
   heptadecanoyl-CoA + malonyl-CoA → pmet_HMR_2259  (cytosol)
   Genes: ELOVL5 or ELOVL1 or ELOVL4 or ELOVL7 or ELOVL6 or ELOVL2

2. (No1)
   3-oxononadecanoyl-CoA [cytosol] + H+ [cytosol] + NADPH [cytosol] + 4.78927e-05 prot_Q53GQ0 [extracellular] → 3-hydroxynonadecanoyl-CoA [cytosol] + NADP+ [cytosol]
   Genes: HSD17B12

3. (arm)
   3-hydroxynonadecanoyl-CoA → pmet_HMR_2261  (cytosol)
   Genes: HACD3 or HIGD2A or HACD1 or HACD2

4. (No1)
   (2E)-nonadecenoyl-CoA [cytosol] + H+ [cytosol] + NADPH [cytosol] + 0.00162443 prot_Q9NZ01 [extracellular] → NADP+ [cytosol] + nonadecanoyl-CoA [cytosol]
   Genes: TECR

5. (arm)
   malonyl-CoA + nonadecanoyl-CoA → pmet_HMR_2263  (cytosol)
   Genes: ELOVL5 or ELOVL1 or ELOVL4 or ELOVL7 or ELOVL6 or ELOVL2

6. (No1)
   3-oxoheneicosanoyl-CoA [cytosol] + H+ [cytosol] + NADPH [cytosol] + 4.78927e-05 prot_Q53GQ0 [extracellular] → 3-hydroxyheneicosanoyl-CoA [cytosol] + NADP+ [cytosol]
   Genes: HSD17B12

7. (arm)
   3-hydroxyheneicosanoyl-CoA → pmet_HMR_2265  (cytosol)
   Genes: HACD3 or HIGD2A or HACD1 or HACD2

8. (No1)
   (2E)-heneicosenoyl-CoA [cytosol] + H+ [cytosol] + NADPH [cytosol] + 0.00162443 prot_Q9NZ01 [extracellular] → heneicosanoyl-CoA [cytosol] + NADP+ [cytosol]
   Genes: TECR

9. (arm)
   heneicosanoyl-CoA + malonyl-CoA → pmet_HMR_2267  (cytosol)
   Genes: ELOVL5 or ELOVL1 or ELOVL4 or ELOVL7 or ELOVL6 or ELOVL2

10. (No1)
   3-oxotricosanoyl-CoA [cytosol] + H+ [cytosol] + NADPH [cytosol] + 4.78927e-05 prot_Q53GQ0 [extracellular] → 3-hydroxytricosanoyl-CoA [cytosol] + NADP+ [cytosol]
   Genes: HSD17B12

11. (arm)
   3-hydroxytricosanoyl-CoA → pmet_HMR_2269  (cytosol)
   Genes: HACD3 or HIGD2A or HACD1 or HACD2

12. (No1)
   (2E)-tricosenoyl-CoA [cytosol] + H+ [cytosol] + NADPH [cytosol] + 0.00162443 prot_Q9NZ01 [extracellular] → NADP+ [cytosol] + tricosanoyl-CoA [cytosol]
   Genes: TECR

Genes: ELOVL5, ELOVL1, ELOVL4, ELOVL7, ELOVL6, ELOVL2, HSD17B12, HACD3, HIGD2A, HACD1, HACD2, TECR